AGORA2 Lactobacillus paracasei subsp tolerans Lpl7: Pyruvate metabolism
Organism: Lactobacillus paracasei subsp tolerans Lpl7
24 reactions and 39 genes.
Reactions are grouped by the subsystem they have in other AGORA2 strains.

reaction | equation | compartment | EC | gene rule | PMID
AACGLYDH: aldehyde dehydrogenase (aminoacetaldehyde, nad[c]) | Aminoacetaldehyde + Water + Nicotinamide adenine dinucleotide <-> Glycine + 2 proton + Nicotinamide adenine dinucleotide - reduced | cytoplasm | 1.2.1.3 | WP_003588856.1 | -
ACOAH: Acyl-CoA hydrolase | Acyl coenzyme A + Water <-> R total + Coenzyme A + 2 proton | cytoplasm | - | LPL7_RS09935 | -
ACTNR: (R)-Acetoin racemase | (R)-Acetoin <-> (S)-Acetoin | cytoplasm | - | LPL7_RS12470 or WP_016373158.1 | -
ALCD19: alcohol dehydrogenase (glycerol) | D-Glyceraldehyde + proton + Nicotinamide adenine dinucleotide - reduced <-> Glycerol + Nicotinamide adenine dinucleotide | cytoplasm | 1.1.1.1 | LPL7_RS07920 or LPL7_RS07000 | -
ALCD4: alcohol dehydrogenase (butanol) | butanol + Nicotinamide adenine dinucleotide <-> Butanal + proton + Nicotinamide adenine dinucleotide - reduced | cytoplasm | 1.1.1.- | (LPL7_RS05805 or WP_003605720.1) and unknown gene | -
DHAPT: Dihydroxyacetone phosphotransferase | glycerone + Phosphoenolpyruvate -> Dihydroxyacetone phosphate + Pyruvate | cytoplasm | 2.7.1.121 | LPL7_RS06595 or LPL7_RS06595 or LPL7_RS06590 or LPL7_RS06585 | -
2HEDCCL: 2-Hydroxyethylenedicarboxylate carboxy-lyase (pyruvate-forming) | Carbon dioxide + Pyruvate <-> enol-Oxaloacetate + proton | cytoplasm | - | WP_003581415.1 | -
ACHBS: 2-aceto-2-hydroxybutanoate synthase | 2-Oxobutanoate + proton + Pyruvate -> (S)-2-Aceto-2-hydroxybutanoate + Carbon dioxide | cytoplasm | 2.2.1.6 | WP_016373224.1 | -
LDH_D: D-Lactate Dehydrogenase | D-lactate + Nicotinamide adenine dinucleotide <-> proton + Nicotinamide adenine dinucleotide - reduced + Pyruvate | cytoplasm | 1.1.1.28 | LPL7_RS05650 or LPL7_RS03735 or LPL7_RS03735 or LPL7_RS05650 | -
PFL: pyruvate formate lyase | Coenzyme A + Pyruvate -> Acetyl-CoA + Formate | cytoplasm | 2.3.1.54 | LPL7_RS13515 or LPL7_RS13510 | -
ACALD: acetaldehyde dehydrogenase (acetylating) | Acetaldehyde + Coenzyme A + Nicotinamide adenine dinucleotide <-> Acetyl-CoA + proton + Nicotinamide adenine dinucleotide - reduced | cytoplasm | 1.2.1.10 | LPL7_RS07000 | -
ACCOACL: Acetyl-CoA:carbon-dioxide ligase (ADP-forming) | Acetyl-CoA + Carboxybiotin-carboxyl-carrier protein -> Holocarboxylase (biotin covalent bound to Lys residue of apoC) + Malonyl-CoA | cytoplasm | 6.4.1.2 | LPL7_RS05870 and LPL7_RS05875 | -
PTAr: phosphotransacetylase | Acetyl-CoA + hydrogenphosphate <-> Acetyl phosphate + Coenzyme A | cytoplasm | 2.3.1.8 | LPL7_RS10225 or WP_003587532.1 | -
ACKr: acetate kinase | Acetate + ATP <-> Acetyl phosphate + ADP | cytoplasm | 2.7.2.1 | WP_012490831.1 or LPL7_RS05595 or LPL7_RS03630 | -
POX: pyruvate oxidase | Water + Pyruvate + Ubiquinone-8 -> Acetate + Carbon dioxide + Ubiquinol-8 | cytoplasm | 1.2.2.2 | LPL7_RS06545 | -
PYROX: pyruvate oxidase | proton + O2 + hydrogenphosphate + Pyruvate -> Acetyl phosphate + Carbon dioxide + Hydrogen peroxide | cytoplasm | 1.2.3.3 | LPL7_RS05720 or WP_016372866.1 or LPL7_RS11705 or WP_003566048.1 | -
D_LACD: D-Lactate dehydrogenase irreversible | 2 Ferricytochrome c + D-lactate -> 2 Ferrocytochrome C + 2 proton + Pyruvate | cytoplasm | 1.1.2.4, 1.1.2.5 | LPL7_RS03735 or LPL7_RS05650 | -
LCADi: Lactaldehyde Dehydrogenase | Water + (S)-lactaldehyde + Nicotinamide adenine dinucleotide -> 2 proton + L-lactate + Nicotinamide adenine dinucleotide - reduced | cytoplasm | 1.2.1.22 | LPL7_RS09305 | -
LACL: S lactate acetaldehyde lyase formate forming | L-lactate -> Acetaldehyde + Formate | cytoplasm | - | LPL7_RS02675 or LPL7_RS02330 | -
L_LACD: L-Lactate dehydrogenase, irreversible | 2 Ferricytochrome c + L-lactate -> 2 Ferrocytochrome C + 2 proton + Pyruvate | cytoplasm | - | LPL7_RS07605 or LPL7_RS07330 or WP_003563599.1 or WP_003662706.1 or LPL7_RS02770 or LPL7_RS13980 | -
L_LACD2: L-Lactate dehydrogenase (ubiquinone) | L-lactate + Ubiquinone-8 -> Pyruvate + Ubiquinol-8 | cytoplasm | 1.1.2.3 | WP_003662706.1 or LPL7_RS13980 or LPL7_RS02770 or LPL7_RS07330 or WP_003563599.1 or LPL7_RS07605 | -
L_LACD3: L-Lactate dehydrogenase (menaquinone) | L-lactate + Menaquinone 8 -> Menaquinol 8 + Pyruvate | cytoplasm | 1.1.2.3 | WP_003563599.1 or LPL7_RS07330 or LPL7_RS07605 or LPL7_RS02770 or LPL7_RS13980 or WP_003662706.1 | -
LDH_D2: D-lactate dehydrogenase | D-lactate + Ubiquinone-8 -> Pyruvate + Ubiquinol-8 | cytoplasm | 1.1.2.4 | LPL7_RS05650 or LPL7_RS03735 | -
ME2: Malic Enzyme (NADP) | L-malate + Nicotinamide adenine dinucleotide phosphate -> Carbon dioxide + Nicotinamide adenine dinucleotide phosphate - reduced + Pyruvate | cytoplasm | 1.1.1.40 | LPL7_RS08575 | -